Path2Models BMID000000142259: Benzoate degradation
Organism: Edwardsiella tarda C07-087
2 reactions and 2 genes.
The model assigns no subsystems; reactions are grouped by the KEGG pathway of their KEGG reaction, so a group may be only a fragment of its pathway. Arrows are two-way because the pipeline did not curate directions.

1. Acetyl-CoA:acetyl-CoA C-acetyltransferase (MNXR341_i), EC 2.3.1.16, 2.3.1.9
   CoA + acetoacetyl-CoA(4-) <=> 2 acetyl-CoA(4-)  (intracellular)
   Genes: ETAC_09215

2. acetaldehyde:NAD+ oxidoreductase (CoA-acetylating) (MNXR353_i), EC 1.2.1.10
   H(+) + NADH(2-) + acetyl-CoA(4-) <=> CoA + acetaldehyde + NAD(+)  (intracellular)
   Genes: ETAC_07080